Pentose phosphate pathway in an organism or community that the file does not name
Subsystem of NT5052 (franciscozorrilla/melanie_screen_GEMs), a genome-scale metabolic model of an organism or community that the file does not name. It holds 14 reactions and 14 genes.
The model file names no subsystems; reactions are grouped by the subsystem or pathway that their identifiers have in BiGG, VMH, KEGG or MetaCyc, so a group may be only a fragment of its pathway.

- D-Glucose 6-phosphate + NADP+ <=> 6-phospho-D-glucono-1,5-lactone + H+ + NADPH in the cytosol. Glucose 6-phosphate dehydrogenase (EC 1.1.1.49), encoded by NZ_JADNLF010000018_1_39.
- 6-phospho-D-glucono-1,5-lactone + H2O => 6-Phospho-D-gluconate + H+ in the cytosol. 6-phosphogluconolactonase (EC 3.1.1.31), encoded by NZ_JADNLF010000008_1_94 or NZ_JADNLF010000018_1_38.
- 6-Phospho-D-gluconate => 2-Dehydro-3-deoxy-D-gluconate 6-phosphate + H2O in the cytosol. 6-phosphogluconate dehydratase (EC 4.2.1.12), encoded by NZ_JADNLF010000005_1_4.
- 2-Dehydro-3-deoxy-D-gluconate 6-phosphate => Glyceraldehyde 3-phosphate + Pyruvate in the cytosol. 2-dehydro-3-deoxy-phosphogluconate aldolase (EC 4.1.2.55), encoded by NZ_JADNLF010000011_1_34.
- Glyceraldehyde 3-phosphate + Sedoheptulose 7-phosphate <=> D-Erythrose 4-phosphate + D-Fructose 6-phosphate in the cytosol. Transaldolase (EC 2.2.1.2), encoded by NZ_JADNLF010000008_1_19.
- Sedoheptulose 1,7-bisphosphate <=> Dihydroxyacetone phosphate + D-Erythrose 4-phosphate in the cytosol. Sedoheptulose 1,7-bisphosphate D-glyceraldehyde-3-phosphate-lyase (EC 4.1.2.13), no gene assigned.
- D-Erythrose 4-phosphate + D-Xylulose 5-phosphate <=> D-Fructose 6-phosphate + Glyceraldehyde 3-phosphate in the cytosol. Transketolase (EC 2.2.1.1), encoded by NZ_JADNLF010000004_1_152.
- Alpha-D-Ribose 5-phosphate + D-Xylulose 5-phosphate <=> Glyceraldehyde 3-phosphate + Sedoheptulose 7-phosphate in the cytosol. Transketolase (EC 2.2.1.1), encoded by NZ_JADNLF010000004_1_152.
- ATP + Sedoheptulose 7-phosphate => ADP + H+ + Sedoheptulose 1,7-bisphosphate in the cytosol. Phosphofructokinase (s7p) (EC 2.7.1.11), encoded by NZ_JADNLF010000005_1_187 or NZ_JADNLF010000010_1_37.
- 6-Phospho-D-gluconate + NADP+ => CO2 + NADPH + D-Ribulose 5-phosphate in the cytosol. Phosphogluconate dehydrogenase (EC 1.1.1.44), encoded by NZ_JADNLF010000018_1_40.
- D-Ribulose 5-phosphate <=> D-Xylulose 5-phosphate in the cytosol. Ribulose 5-phosphate 3-epimerase (EC 5.1.3.1), encoded by NZ_JADNLF010000002_1_115.
- Alpha-D-Ribose 5-phosphate <=> D-Ribulose 5-phosphate in the cytosol. Ribose-5-phosphate isomerase (EC 5.3.1.6), encoded by NZ_JADNLF010000003_1_125 or NZ_JADNLF010000004_1_153.
- D-Glucose 6-phosphate <=> Beta D glucose 6 phosphate in the cytosol. Glucose 6 phosphate isomerase (EC 5.3.1.9), encoded by NZ_JADNLF010000015_1_40.
- NADP+ + Beta D glucose 6 phosphate => 6-phospho-D-glucono-1,5-lactone + H+ + NADPH in the cytosol. Beta-D-Glucose-6-phosphate NADP+ 1-oxoreductase (EC 1.1.1.49), encoded by NZ_JADNLF010000018_1_39.